Cardiolipin Biosynthesis CL(22:6(4Z,7Z,10Z,13Z,16Z,19Z)/16:1(9Z)/18:4(6Z,9Z,12Z,15Z)/18:1(9Z)) (SMP0690288)

Organism: Rattus norvegicus
Category: Metabolite Pathway / Metabolic

Description
Cardiolipin (CL) is an important component of the inner mitochondrial membrane where it constitutes about 20% of the total lipid composition. It is essential for the optimal function of numerous enzymes that are involved in mitochondrial energy metabolism (Wikipedia). Cardiolipin biosynthesis occurs mainly in the mitochondria, but there also exists an alternative synthesis route for CDP-diacylglycerol that takes place in the endoplasmic reticulum. This second route may supplement this pathway. All membrane-localized enzymes are coloured dark green in the image. First, dihydroxyacetone phosphate (or glycerone phosphate) from glycolysis is used by the cytosolic enzyme glycerol-3-phosphate dehydrogenase [NAD(+)] to synthesize sn-glycerol 3-phosphate. Second, the mitochondrial outer membrane enzyme glycerol-3-phosphate acyltransferase esterifies an acyl-group to the sn-1 position of sn-glycerol 3-phosphate to form 1-acyl-sn-glycerol 3-phosphate (lysophosphatidic acid or LPA). Third, the enzyme 1-acyl-sn-glycerol-3-phosphate acyltransferase converts LPA into phosphatidic acid (PA or 1,2-diacyl-sn-glycerol 3-phosphate) by esterifying an acyl-group to the sn-2 position of the glycerol backbone. PA is then transferred to the inner mitochondrial membrane to continue cardiolipin synthesis. Fourth, magnesium-dependent phosphatidate cytidylyltransferase catalyzes the conversion of PA into CDP-diacylglycerol. Fifth, CDP-diacylglycerol--glycerol-3-phosphate 3-phosphatidyltransferase synthesizes phosphatidylglycerophosphate (PGP). Sixth, phosphatidylglycerophosphatase and protein-tyrosine phosphatase dephosphorylates PGP to form phosphatidylglycerol (PG). Last, cardiolipin synthase catalyzes the synthesis of cardiolipin by transferring a phosphatidyl group from a second CDP-diacylglycerol to PG. It requires a divalent metal cation cofactor.

References
PMID 15057822, PMID 22673903, PMID 15489334, PMID 15632090